Cardiolipin Biosynthesis CL(a-13:0/16:0/17:0/19:0) (SMP0684706)

Organism: Rattus norvegicus
Category: Metabolite Pathway / Metabolic
Propagated by homology from SMP0234650

Description:
Cardiolipin (CL) is an important component of the inner mitochondrial membrane where it constitutes about 20% of the total lipid composition. It is essential for the optimal function of numerous enzymes that are involved in mitochondrial energy metabolism (Wikipedia). Cardiolipin biosynthesis occurs mainly in the mitochondria, but there also exists an alternative synthesis route for CDP-diacylglycerol that takes place in the endoplasmic reticulum. This second route may supplement this pathway. All membrane-localized enzymes are coloured dark green in the image. First, dihydroxyacetone phosphate (or glycerone phosphate) from glycolysis is used by the cytosolic enzyme glycerol-3-phosphate dehydrogenase [NAD(+)] to synthesize sn-glycerol 3-phosphate. Second, the mitochondrial outer membrane enzyme glycerol-3-phosphate acyltransferase esterifies an acyl-group to the sn-1 position of sn-glycerol 3-phosphate to form 1-acyl-sn-glycerol 3-phosphate (lysophosphatidic acid or LPA). Third, the enzyme 1-acyl-sn-glycerol-3-phosphate acyltransferase converts LPA into phosphatidic acid (PA or 1,2-diacyl-sn-glycerol 3-phosphate) by esterifying an acyl-group to the sn-2 position of the glycerol backbone. PA is then transferred to the inner mitochondrial membrane to continue cardiolipin synthesis. Fourth, magnesium-dependent phosphatidate cytidylyltransferase catalyzes the conversion of PA into CDP-diacylglycerol. Fifth, CDP-diacylglycerol--glycerol-3-phosphate 3-phosphatidyltransferase synthesizes phosphatidylglycerophosphate (PGP). Sixth, phosphatidylglycerophosphatase and protein-tyrosine phosphatase dephosphorylates PGP to form phosphatidylglycerol (PG). Last, cardiolipin synthase catalyzes the synthesis of cardiolipin by transferring a phosphatidyl group from a second CDP-diacylglycerol to PG. It requires a divalent metal cation cofactor.

References:
PMID 15057822, PMID 22673903, PMID 15489334, PMID 15632090